# Propanoate metabolism - Brucella abortus bv. 9 C68
KEGG pathway babu00640
Organism: Brucella abortus bv. 9 C68 (Prokaryotes > Bacteria > Alphaproteobacteria > Brucella)
Genes are placed on KEGG's reference pathway by orthology. The organism may not use every step.
Class: Metabolism > Carbohydrate metabolism

## Propanoyl-CoA metabolism, propanoyl-CoA => succinyl-CoA (module M00741, complete in this genome)
1) Propanoyl-CoA => (S)-Methylmalonyl-CoA. ATP + Propanoyl-CoA + HCO3- <=> ADP + Orthophosphate + (S)-Methylmalonyl-CoA (R01859, EC 6.4.1.3). Catalysed by propionyl-CoA carboxylase alpha subunit: pccA (DK53_1173); propionyl-CoA carboxylase beta subunit: pccB (DK53_1172).
2) (S)-Methylmalonyl-CoA <=> (R)-Methylmalonyl-CoA. (R)-Methylmalonyl-CoA <=> (S)-Methylmalonyl-CoA (R02765, EC 5.1.99.1). Catalysed by methylmalonyl-CoA/ethylmalonyl-CoA epimerase: mce (DK53_819).
3) (R)-Methylmalonyl-CoA <=> Succinyl-CoA (R00833, EC 5.4.99.2). Catalysed by methylmalonyl-CoA mutase: DK53_1175.

## Further reactions
- Propanoyl-CoA <=> Propenoyl-CoA. Electron-transferring flavoprotein + Propanoyl-CoA <=> Reduced electron-transferring flavoprotein + Propenoyl-CoA (R04432, EC 1.3.8.1). Catalysed by butyryl-CoA dehydrogenase: DK53_2753.
- Propenoyl-CoA <=> 3-Hydroxypropionyl-CoA. 3-Hydroxypropionyl-CoA <=> Propenoyl-CoA + H2O (R03045, EC 4.2.1.17). Catalysed by enoyl-CoA hydratase: DK53_17, DK53_2156; 3-hydroxyacyl-CoA dehydrogenase / enoyl-CoA hydratase / 3-hydroxybutyryl-CoA epimerase: DK53_2434.
- 3-Oxopropanoate => Acetyl-CoA. 3-Oxopropanoate + CoA + NAD+ <=> Acetyl-CoA + CO2 + NADH + H+ (R00705, EC 1.2.1.18, 1.2.1.27). Catalysed by malonate-semialdehyde dehydrogenase (acetylating) / methylmalonate-semialdehyde dehydrogenase: mmsA (DK53_1761).
- 3-Oxopropanoate => Acetyl-CoA. 3-Oxopropanoate + CoA + NADP+ <=> Acetyl-CoA + CO2 + NADPH + H+ (R00706, EC 1.2.1.18). Catalysed by malonate-semialdehyde dehydrogenase (acetylating) / methylmalonate-semialdehyde dehydrogenase: mmsA.
- Propanoyl-CoA <=> Propionyladenylate. Propionyladenylate + CoA <=> AMP + Propanoyl-CoA (R00926, EC 6.2.1.1, 6.2.1.17). Catalysed by acetyl-CoA synthetase: DK53_2750, acs (DK53_1743); propionyl-CoA synthetase: DK53_1676.
- Propionyladenylate <=> Propanoate. ATP + Propanoate <=> Diphosphate + Propionyladenylate (R01354, EC 6.2.1.1, 6.2.1.17). Catalysed by acetyl-CoA synthetase: DK53_2750, acs; propionyl-CoA synthetase: DK53_1676.
- Thiamin diphosphate + 2-Oxobutanoate => 2-(alpha-Hydroxypropyl)thiamine diphosphate. 2-Oxobutanoate + Thiamin diphosphate <=> 2-(alpha-Hydroxypropyl)thiamine diphosphate + CO2 (R10996, EC 1.2.4.4). Catalysed by 2-oxoisovalerate dehydrogenase E1 component subunit alpha: bkdA1 (DK53_2685); 2-oxoisovalerate dehydrogenase E1 component subunit beta: bkdA2 (DK53_2684); 2-oxoisovalerate dehydrogenase E1 component: DK53_2159, DK53_3098.
- 2-(alpha-Hydroxypropyl)thiamine diphosphate + Enzyme N6-(lipoyl)lysine <=> Enzyme N6-(S-propyldihydrolipoyl)lysine + Thiamin diphosphate (R10997, EC 1.2.4.4). Catalysed by 2-oxoisovalerate dehydrogenase E1 component subunit alpha: bkdA1; 2-oxoisovalerate dehydrogenase E1 component subunit beta: bkdA2; 2-oxoisovalerate dehydrogenase E1 component: DK53_2159, DK53_3098.
- Enzyme N6-(S-propyldihydrolipoyl)lysine => Enzyme N6-(dihydrolipoyl)lysine + Propanoyl-CoA. Propanoyl-CoA + Enzyme N6-(dihydrolipoyl)lysine <=> CoA + Enzyme N6-(S-propyldihydrolipoyl)lysine (R10998, EC 2.3.1.168). Catalysed by 2-oxoisovalerate dehydrogenase E2 component (dihydrolipoyl transacylase): bkdB (DK53_2683).
- Enzyme N6-(dihydrolipoyl)lysine => Enzyme N6-(lipoyl)lysine. Enzyme N6-(dihydrolipoyl)lysine + NAD+ <=> Enzyme N6-(lipoyl)lysine + NADH + H+ (R07618, EC 1.8.1.4). Catalysed by dihydrolipoyl dehydrogenase: lpdA (DK53_1116), lpdA (DK53_1846), lpdA (DK53_2681).
- Propanoate <=> Propanoyl-CoA. Acetyl-CoA + Propanoate <=> Acetate + Propanoyl-CoA (R00928, EC 2.8.3.1). Catalysed by propionate CoA-transferase: DK53_1966.
- Propanoate <=> Propanoyl phosphate. ATP + Propanoate <=> ADP + Propanoyl phosphate (R01353, EC 2.7.2.1). Catalysed by acetate kinase: ackA (DK53_2794).
- 3-Oxopropanoate <=> beta-Alanine. L-Alanine + 3-Oxopropanoate <=> Pyruvate + beta-Alanine (R00907, EC 2.6.1.18). Catalysed by beta-alanine--pyruvate transaminase: DK53_2312.
- Acetyl-CoA => Malonyl-CoA. ATP + Acetyl-CoA + HCO3- <=> ADP + Orthophosphate + Malonyl-CoA (R00742, EC 6.4.1.2). Catalysed by acetyl-CoA carboxylase, biotin carboxylase subunit: accC (DK53_899); acetyl-CoA carboxylase carboxyl transferase subunit alpha: accA (DK53_1949); acetyl-CoA carboxylase carboxyl transferase subunit beta: accD (DK53_2023); acetyl-CoA carboxylase biotin carboxyl carrier protein: accB (DK53_900).
- (S)-Methylmalonate semialdehyde => Propanoyl-CoA. (S)-Methylmalonate semialdehyde + CoA + NAD+ <=> Propanoyl-CoA + CO2 + NADH + H+ (R00935, EC 1.2.1.27). Catalysed by malonate-semialdehyde dehydrogenase (acetylating) / methylmalonate-semialdehyde dehydrogenase: mmsA.
- Succinate <=> Succinyl-CoA. ATP + Succinate + CoA <=> ADP + Orthophosphate + Succinyl-CoA (R00405, EC 6.2.1.5). Catalysed by succinyl-CoA synthetase alpha subunit: sucD (DK53_1852); succinyl-CoA synthetase beta subunit: sucC (DK53_1853).
- Glycerone phosphate => Methylglyoxal. Glycerone phosphate <=> Methylglyoxal + Orthophosphate (R01016, EC 4.2.3.3). Catalysed by methylglyoxal synthase: mgsA (DK53_2194).
- (S)-Lactate <=> Lactoyl-CoA. Lactoyl-CoA + Propanoate <=> (S)-Lactate + Propanoyl-CoA (R01449, EC 2.8.3.1). Catalysed by propionate CoA-transferase: DK53_1966.

## Compounds on the reference map, across all species
Acetyl-CoA; Succinate; Thiamin diphosphate; Malonyl-CoA; Succinyl-CoA; beta-Alanine; Propanoyl-CoA; 2-Oxobutanoate; Glycerone phosphate; Propanoate; (S)-Lactate; 3-Oxopropanoate; (S)-Lactaldehyde; Propanal; Acrylic acid; Methylglyoxal; Propane-1,2-diol; (S)-Methylmalonyl-CoA; Propynoate; Lactoyl-CoA; Propenoyl-CoA; 3-Hydroxypropanoate; (R)-Methylmalonyl-CoA; Methylmalonate; 2-Methylcitrate; beta-Alanyl-CoA; Propanoyl phosphate; (Z)-But-2-ene-1,2,3-tricarboxylate; (2S,3R)-3-Hydroxybutane-1,2,3-tricarboxylate; Hydroxyacetone; 3-Hydroxypropionyl-CoA; Propane-1-ol; Propionyladenylate; 2-Hydroxybutanoic acid; 3-Oxopropionyl-CoA; (S)-Methylmalonate semialdehyde; Enzyme N6-(lipoyl)lysine; Enzyme N6-(dihydrolipoyl)lysine; 2-(alpha-Hydroxypropyl)thiamine diphosphate; Enzyme N6-(S-propyldihydrolipoyl)lysine; 2-Methyl-trans-aconitate

## Modules complete in this genome
- Propanoyl-CoA metabolism, propanoyl-CoA => succinyl-CoA (M00741)

## Related pathways
- Glycolysis / Gluconeogenesis; Citrate cycle (TCA cycle); Glycine, serine and threonine metabolism; Cysteine and methionine metabolism; Valine, leucine and isoleucine degradation; beta-Alanine metabolism; Pyruvate metabolism; C5-Branched dibasic acid metabolism; Pantothenate and CoA biosynthesis
